gapfilled_cpd11416_c0 (C-CoMP-STC/GEM-mit1002): Nicotinate and nicotinamide metabolism
Organism: an organism or community that the file does not name
13 reactions and 15 genes.
The model file names no subsystems; reactions are grouped by the subsystem or pathway that their identifiers have in BiGG, VMH, KEGG or MetaCyc, so a group may be only a fragment of its pathway.

- H2O + NAD -> AMP + 2 H+ + Nicotinamide ribonucleotide in the cytosol. NAD+ phosphohydrolase (EC 3.6.1.22, 3.6.1.9), encoded by 3676.
- H2O + Nicotinamide ribonucleotide -> Phosphate + N-Ribosylnicotinamide in the cytosol. Nicotinamide ribonucleotide phosphohydrolase (EC 3.1.3.5), encoded by 684.
- H2O + Nicotinamide ribonucleotide <-> NH3 + Nicotinate ribonucleotide in the cytosol. Nicotinamide-D-ribonucleotide amidohydrolase (EC 3.5.1.42), encoded by 930.
- H2O + Nicotinate ribonucleotide -> Phosphate + Nicotinate D-ribonucleoside in the cytosol. Nicotinate D-ribonucleotide phosphohydrolase (EC 3.1.3.5), encoded by 849 or 498 or 684.
- ATP + Nicotinate ribonucleotide <-> PPi + Deamido-NAD in the cytosol. ATP:nicotinamide-nucleotide adenylyltransferase (EC 2.7.7.1, 2.7.7.18), encoded by 1777.
- ATP + NH3 + Deamido-NAD -> NAD + PPi + AMP + 2 H+ in the cytosol. deamido-NAD+:ammonia ligase (AMP-forming) (EC 6.3.1.5, 6.3.5.1), encoded by 2637.
- ATP + Nicotinamide ribonucleotide -> NAD + PPi in the cytosol. ATP:nicotinamide-nucleotide adenylyltransferase (EC 2.7.7.1, 2.7.7.18), encoded by 1777.
- NAD + NADPH <-> NADH + NADP in the cytosol. NADPH:NAD+ oxidoreductase (B-specific) (EC 1.6.1.1, 1.6.1.2, 1.6.1.3), encoded by 3260 or 3786 or 3788 or 3787.
- ATP + NAD -> NADP + ADP + H+ in the cytosol. ATP:NAD+ 2'-phosphotransferase (EC 2.7.1.23), encoded by 1392.
- O2 + L-Aspartate -> H2O2 + H+ + Iminoaspartate in the cytosol. L-aspartate:oxygen oxidoreductase (EC 1.4.3.16), encoded by 2630.
- Glycerone-phosphate + Iminoaspartate -> 2 H2O + Phosphate + Quinolinate in the cytosol. glycerone phosphate:iminosuccinate alkyltransferase (cyclizing) (EC 2.5.1.72), encoded by 1301.
- H+ + PRPP + Quinolinate -> CO2 + PPi + Nicotinate ribonucleotide in the cytosol. Nicotinate-nucleotide:pyrophosphate phosphoribosyltransferase (carboxylating) (EC 2.4.2.19), encoded by 2905.
- Niacin + PRPP -> PPi + Nicotinate ribonucleotide in the cytosol. Nicotinate D-ribonucleotide:diphosphate phosphoribosyltransferase (EC 2.4.2.11), no gene assigned.

Genes: 1301, 849, 498, 684, 930, 2905, 1777, 3676, 3260, 3786, 3788, 3787, 1392, 2630, 2637